One subsystem of 1262966.0 (lanl/friendlyNets), a genome-scale metabolic model of Candidatus Apopatosoma intestinale: 8 reactions and 8 genes.
The model file names no subsystems; reactions are grouped by the subsystem or pathway that their identifiers have in BiGG, VMH, KEGG or MetaCyc, so a group may be only a fragment of its pathway.

- H2O + Maltose → 2 D-Glucose in the cytosol. maltose glucohydrolase (EC 3.2.1.20), encoded by CCZ21090.1.
- Maltose + Maltotetraose ⇌ D-Glucose + Maltopentaose in the cytosol. Amylomaltase (maltotetraose) (EC 2.4.1.25, 2.4.1.8, 3.2.1.20), encoded by CCZ20459.1.
- Phosphate + Maltose ⇌ beta-D-Glucose 1-phosphate + D-Glucose in the cytosol. Maltose:phosphate 1-beta-D-glucosyltransferase (EC 2.4.1.8), encoded by CCZ21093.1.
- Maltose + Maltopentaose ⇌ Maltohexaose + D-Glucose in the cytosol. Amylomaltase (maltopentaose) (EC 2.4.1.25, 2.4.1.8, 3.2.1.20), encoded by CCZ20459.1.
- Amylotriose + Maltose ⇌ D-Glucose + Maltotetraose in the cytosol. Amylomaltase (maltotriose) (EC 2.4.1.25, 2.4.1.8, 3.2.1.20), encoded by CCZ20459.1.
- D-Glucose + D-glucose-6-phosphate → Trehalose 6-phosphate + H2O in the cytosol. alpha,alpha-Trehalose-6-phosphate phosphoglucohydrolase (EC 3.2.1.122, 3.2.1.93), no gene assigned.
- ATP + Glucose-1-phosphate → ADPglucose + PPi in the cytosol. ATP:alpha-D-glucose-1-phosphate adenylyltransferase (EC 2.7.7.27), encoded by CCZ21096.1 and CCZ21095.1.
- CELB + H2O → 2 D-Glucose in the cytosol. cellobiose glucohydrolase (EC 3.2.1.21, 3.2.1.74), encoded by CCZ19963.1 or CCZ20511.1 or CCZ20482.1.

Subsystem: Starch and sucrose metabolism